Pentose phosphate pathway in an organism or community that the file does not name
Subsystem of SRR9205791.asm1 (Gibbons-Lab/2021_microbiome_course_data), a genome-scale metabolic model of an organism or community that the file does not name. It holds 15 reactions and 18 genes.
The model file names no subsystems; reactions are grouped by the subsystem or pathway that their identifiers have in BiGG, VMH, KEGG or MetaCyc, so a group may be only a fragment of its pathway.

- D-Glucose 6-phosphate + NADP+ <-> 6-phospho-D-glucono-1,5-lactone + H+ + NADPH in the cytosol. Glucose 6-phosphate dehydrogenase (EC 1.1.1.363, 1.1.1.49), encoded by k141_10_128.
- 6-phospho-D-glucono-1,5-lactone + H2O -> 6-Phospho-D-gluconate + H+ in the cytosol. 6-phosphogluconolactonase (EC 3.1.1.31), encoded by k141_10_127 or k141_10_128 or k141_112_63 or k141_59_112 or k141_87_11.
- 6-Phospho-D-gluconate -> 2-Dehydro-3-deoxy-D-gluconate 6-phosphate + H2O in the cytosol. 6-phosphogluconate dehydratase (EC 4.2.1.12), encoded by k141_114_134.
- 2-Dehydro-3-deoxy-D-gluconate 6-phosphate -> Glyceraldehyde 3-phosphate + Pyruvate in the cytosol. 2-dehydro-3-deoxy-phosphogluconate aldolase (EC 4.1.2.14, 4.1.2.55), encoded by k141_22_4.
- Glyceraldehyde 3-phosphate + Sedoheptulose 7-phosphate <-> D-Erythrose 4-phosphate + D-Fructose 6-phosphate in the cytosol. Transaldolase (EC 2.2.1.2), encoded by k141_86_3.
- Sedoheptulose 1,7-bisphosphate <-> Dihydroxyacetone phosphate + D-Erythrose 4-phosphate in the cytosol. Sedoheptulose 1,7-bisphosphate D-glyceraldehyde-3-phosphate-lyase (EC 4.1.2.13), encoded by k141_38_13.
- D-Erythrose 4-phosphate + D-Xylulose 5-phosphate <-> D-Fructose 6-phosphate + Glyceraldehyde 3-phosphate in the cytosol. Transketolase (EC 2.2.1.1), encoded by k141_25_64.
- Alpha-D-Ribose 5-phosphate + D-Xylulose 5-phosphate <-> Glyceraldehyde 3-phosphate + Sedoheptulose 7-phosphate in the cytosol. Transketolase (EC 2.2.1.1), encoded by k141_25_64.
- ATP + Sedoheptulose 7-phosphate -> ADP + H+ + Sedoheptulose 1,7-bisphosphate in the cytosol. Phosphofructokinase (s7p) (EC 2.7.1.11), encoded by k141_114_119 or k141_95_59.
- H2O + Sedoheptulose 1,7-bisphosphate -> Phosphate + Sedoheptulose 7-phosphate in the cytosol. Sedoheptulose-bisphosphatase (EC 3.1.3.11, 3.1.3.37), encoded by k141_10_135.
- 6-Phospho-D-gluconate + NADP+ -> CO2 + NADPH + D-Ribulose 5-phosphate in the cytosol. Phosphogluconate dehydrogenase (EC 1.1.1.351, 1.1.1.44), encoded by k141_10_129.
- D-Ribulose 5-phosphate <-> D-Xylulose 5-phosphate in the cytosol. Ribulose 5-phosphate 3-epimerase (EC 5.1.3.1), encoded by k141_37_6.
- Alpha-D-Ribose 5-phosphate <-> D-Ribulose 5-phosphate in the cytosol. Ribose-5-phosphate isomerase (EC 5.3.1.6), encoded by k141_25_63 or k141_35_84.
- D-Glucose 6-phosphate <-> Beta D glucose 6 phosphate in the cytosol. Glucose 6 phosphate isomerase (EC 5.1.3.15, 5.3.1.9), encoded by k141_28_18.
- Beta D glucose 6 phosphate + NADP+ -> 6-phospho-D-glucono-1,5-lactone + H+ + NADPH in the cytosol. Beta-D-Glucose-6-phosphate NADP+ 1-oxoreductase (EC 1.1.1.363, 1.1.1.49), encoded by k141_10_128.